One subsystem of 1261068.4 (emmamglass/bacterialvaginosis_interactions), a genome-scale metabolic model of Gardnerella vaginalis JCP8151B: 15 reactions and 17 genes.
The model file names no subsystems; reactions are grouped by the subsystem or pathway that their identifiers have in BiGG, VMH, KEGG or MetaCyc, so a group may be only a fragment of its pathway.
Gene identifiers with a prefix, such as gvg:HMPREF0421_20456, appear to be sequence matches in KEGG and can belong to other species.

1. L-Serine hydro-lyase (deaminating), EC 4.3.1.17
   L-Serine <-> Dehydroalanine + H2O  (cytosol)
   Genes: gvg:HMPREF0421_20456

2. 3-Mercaptolactate:NAD+ oxidoreductase, EC 1.1.1.27
   3-Mercaptolactate + NAD <-> Mercaptopyruvate + NADH + H+  (cytosol)
   Genes: gva:HMPREF0424_0663 or gvg:HMPREF0421_20527

3. CGT, EC 2.6.1.1, 2.6.1.3
   L-Glutamate + Mercaptopyruvate <-> 2-Oxoglutarate + L-Cysteine  (cytosol)
   Genes: gvg:HMPREF0421_20325

4. L-Cysteate:2-oxoglutarate aminotransferase, EC 2.6.1.1
   L-Cysteate + 2-Oxoglutarate <-> 3-Sulfopyruvate + L-Glutamate  (cytosol)
   Genes: gvg:HMPREF0421_20325

5. 3-Sulfino-L-Alanine:2-Oxoglutarate Aminotransferase, EC 2.6.1.1
   3-Sulfinoalanine + 2-Oxoglutarate <-> 3-Sulfinopyruvate + L-Glutamate  (cytosol)
   Genes: gvg:HMPREF0421_20325

6. Serine Acetyltransferase, EC 2.3.1.30
   Acetyl-CoA + L-Serine <-> CoA + O-Acetyl-L-serine  (cytosol)
   Genes: mpl:Mpal_1220 or gvg:HMPREF0421_21032

7. Cysteine Synthase, EC 2.5.1.47, 2.5.1.65
   H2S + O-Acetyl-L-serine -> Acetate + L-Cysteine  (cytosol)
   Genes: gvg:HMPREF0421_21031 or pfla:Pflav_073950

8. 5'-methylthioadenosine nucleosidase, EC 3.2.2.16, 3.2.2.9
   H2O + 5-Methylthioadenosine <-> 5-Methylthio-D-ribose + Adenine  (cytosol)
   Genes: gvg:HMPREF0421_20379 or gvh:HMPREF9231_1204

9. S-Adenosyl-L-homocysteine homocysteinylribohydrolase, EC 3.2.2.9
   H2O + S-Adenosyl-homocysteine <-> S-Ribosylhomocysteine + Adenine  (cytosol)
   Genes: gvg:HMPREF0421_20379 or gvh:HMPREF9231_1204

10. S-(5-deoxy-D-ribos-5-yl)-L-homocysteine homocysteine-lyase[(4S)-4,5-dihydroxypentan-2,3-dione-forming], EC 4.4.1.21
   S-Ribosylhomocysteine -> N-(3-Oxododecanoyl)homoserine lactone + Homocysteine  (cytosol)
   Genes: gvg:HMPREF0421_20913

11. ADENOSYLHOMOCYSTEINASE-RXN, EC 3.3.1.1
   S-Adenosyl-homocysteine + H2O <-> Homocysteine + Adenosine  (cytosol)
   Genes: gvh:HMPREF9231_1173

12. 5-Methyltetrahydrofolate:L-homocysteine S-methyltransferase, EC 2.1.1.13
   5-Methyltetrahydrofolate + Homocysteine <-> L-Methionine + Tetrahydrofolate  (cytosol)
   Genes: daa:AKL17_2636

13. Methionine Adenosyltransferase, EC 2.5.1.6
   L-Methionine + H2O + ATP -> Phosphate + PPi + S-Adenosyl-L-methionine + H+  (cytosol)
   Genes: gvh:HMPREF9231_0802

14. DNA (cytosine-5-)-methyltransferase, EC 2.1.1.37
   S-Adenosyl-L-methionine + DNA cytosine <-> DNA 5-methylcytosine + S-Adenosyl-homocysteine + H+  (cytosol)
   Genes: echg:FY206_05140 or plh:VT85_23895

15. 5-Methyltetrahydropteroyltriglutamate---Homocysteine S-Methyltransferase, EC 2.1.1.14
   Homocysteine + 5-Methyltetrahydropteroyltri-L-glutamate -> L-Methionine + Tetrahydropteroyltri-L-glutamate  (cytosol)
   Genes: gvh:HMPREF9231_0819

Subsystem: Cysteine and methionine metabolism